Pathway: Naphthalene degradation - Alteromonas sp. Mac1
KEGG pathway ale00626
Organism: Alteromonas sp. Mac1 (Prokaryotes > Bacteria > other Gammaproteobacteria > Alteromonas)
Derived from the reference map by orthology, which does not show that the pathway is active here.
Class: Metabolism > Xenobiotics biodegradation and metabolism

[Reactions]
- 1-Hydroxymethylnaphthalene => 1-Naphthaldehyde. 1-Hydroxymethylnaphthalene + NAD+ <=> 1-Naphthaldehyde + NADH + H+ (R06917, EC 1.1.1.1). Catalysed by S-(hydroxymethyl)glutathione dehydrogenase / alcohol dehydrogenase: AV939_15560.
- (2-Naphthyl)methanol => 2-Naphthaldehyde. (2-Naphthyl)methanol + NAD+ <=> 2-Naphthaldehyde + NADH + H+ (R06927, EC 1.1.1.1). Catalysed by S-(hydroxymethyl)glutathione dehydrogenase / alcohol dehydrogenase: AV939_15560.
